Serinicoccus-marinus (paromita98/RECONSTRUCTION-OF-GENOME-SCALE-METABOLIC-MODEL): toluene degradation to benzoate
Organism: Serinicoccus marinus
14 reactions and 6 genes.

- H2O + NAD + p-Hydroxybenzaldehyde ⇌ 2 H+ + NADH + 4-Hydroxybenzoate in the cytosol. 4-hydroxybenzaldehyde:NAD+ oxidoreductase (EC 1.2.1.28), encoded by NZ_CP043808_1_1169346_1170803 or NZ_CP043808_1_118565_117198 or NZ_CP043808_1_1243230_1244666.
- NAD + Phenylcarbinol ⇌ H+ + NADH + Benzaldehyde in the cytosol. Aromatic alcohol:NAD+ oxidoreductase (EC 1.1.1.90), no gene assigned.
- H2O + NAD + Benzaldehyde ⇌ 2 H+ + NADH + Benzoate in the cytosol. Benzaldehyde:NAD+ oxidoreductase (EC 1.2.1.29), encoded by NZ_CP043808_1_1169346_1170803 or NZ_CP043808_1_118433_117195 or NZ_CP043808_1_1233808_1234938 or NZ_CP043808_1_1243218_1244645.
- H+ + NADH + Cyclohexanone ⇌ NAD + Hexalin in the cytosol. cyclohexanol:NAD+ oxidoreductase (EC 1.1.1.90), no gene assigned.
- NAD + 2-phenylethanol ⇌ H+ + NADH + alpha-Tolualdehyde in the cytosol. Phenylethylalcohol:NAD+ oxidoreductase (EC 1.1.1.1), no gene assigned.
- NAD + Tyrosol ⇌ H+ + NADH + 4-Hydroxyphenylacetaldehyde in the cytosol. 4-Hydroxyphenylethanol:NAD+ oxidoreductase (EC 1.1.1.1), no gene assigned.
- NAD + p-Cumic alcohol ⇌ H+ + NADH + Cuminaldehyde in the cytosol. p-Cumic alcohol:NAD+ oxidoreductase (EC 1.1.1.90), no gene assigned.
- NAD + 4-Tolylcarbinol ⇌ H+ + NADH + p-Tolualdehyde in the cytosol. 4-Methylbenzyl alcohol:NAD+ oxidoreductase (EC 1.1.1.90), no gene assigned.
- H2O + NADP + p-Tolualdehyde ⇌ 2 H+ + NADPH + Toluate in the cytosol. p-Methylbenzaldehyde:NADP+ oxidoreductase (EC 1.2.1.28), encoded by NZ_CP043808_1_1169346_1170803.
- NAD + 3-methylbenzylalcohol ⇌ H+ + NADH + m-Tolualdehyde in the cytosol. Benzyl alcohol dehydrogenase (EC 1.1.1.90), no gene assigned.
- H2O + NADP + m-Tolualdehyde ⇌ 2 H+ + NADPH + m-toluate in the cytosol. rxn03935 (EC 1.2.1.28), encoded by NZ_CP043808_1_1169346_1170803.
- NAD + 2-Methylbenzyl alcohol ⇌ H+ + NADH + o-Tolualdehyde in the cytosol. rxn03650 (EC 1.1.1.90), no gene assigned.
- H2O + NADP + o-Tolualdehyde ⇌ 2 H+ + NADPH + o-Toluate in the cytosol. rxn03934 (EC 1.2.1.28), encoded by NZ_CP043808_1_1169346_1170803.
- H2O + NAD + 3-Hydroxybenzaldehyde ⇌ 2 H+ + NADH + 3-Hydroxybenzoate in the cytosol. 3-hydroxybenzaldehyde:NAD+ oxidoreductase (EC 1.2.1.28), encoded by NZ_CP043808_1_1169346_1170803 or NZ_CP043808_1_118565_117198 or NZ_CP043808_1_1243230_1244666.

Genes: NZ_CP043808_1_1169346_1170803, NZ_CP043808_1_118565_117198, NZ_CP043808_1_1243230_1244666, NZ_CP043808_1_118433_117195, NZ_CP043808_1_1233808_1234938, NZ_CP043808_1_1243218_1244645